NT5004 (franciscozorrilla/melanie_screen_GEMs): Transport, extracellular
Organism: an organism or community that the file does not name
44 reactions and 27 genes.
The model file names no subsystems; reactions are grouped by the subsystem or pathway that their identifiers have in BiGG, VMH, KEGG or MetaCyc, so a group may be only a fragment of its pathway.

- Acetaldehyde [extracellular space] <-> Acetaldehyde [cytosol]. Acetaldehyde reversible transport, spontaneous (no gene).
- Adenine [extracellular space] + H+ [extracellular space] -> Adenine [cytosol] + H+ [cytosol]. Adenine transport in via proton symport, encoded by NZ_CP040530_1_2383.
- L-Alanine [extracellular space] + H+ [extracellular space] <-> L-Alanine [cytosol] + H+ [cytosol]. L alanine reversible transport via proton symport, encoded by NZ_CP040530_1_2386.
- L-Aspartate [extracellular space] + 3 H+ [extracellular space] -> L-Aspartate [cytosol] + 3 H+ [cytosol]. L-asparate transport via proton symport (3 H), encoded by NZ_CP040530_1_616.
- Benzoate [extracellular space] <-> Benzoate [cytosol]. Benzoate transport (diffusion), spontaneous (no gene).
- Choline [extracellular space] + H+ [extracellular space] <-> Choline [cytosol] + H+ [cytosol]. Choline transport via proton symport, no gene assigned.
- CO2 [extracellular space] <-> CO2 [cytosol]. CO2 transporter via diffusion, spontaneous (no gene).
- Deoxyadenosine [extracellular space] + H+ [extracellular space] -> Deoxyadenosine [cytosol] + H+ [cytosol]. Deoxyadenosine transport in via proton symport, encoded by NZ_CP040530_1_2237.
- ATP [cytosol] + H2O [cytosol] + Meso-2,6-Diaminoheptanedioate [extracellular space] -> Meso-2,6-Diaminoheptanedioate [cytosol] + ADP [cytosol] + H+ [cytosol] + Phosphate [cytosol]. M-diaminopimelic acid ABC transport, no gene assigned.
- Deoxycytidine [extracellular space] + H+ [extracellular space] -> Deoxycytidine [cytosol] + H+ [cytosol]. Deoxycytidine transport in via proton symport, encoded by NZ_CP040530_1_2237.
- Deoxyguanosine [extracellular space] + H+ [extracellular space] -> Deoxyguanosine [cytosol] + H+ [cytosol]. Deoxyguanosine transport in via proton symport, encoded by NZ_CP040530_1_2237.
- Deoxyinosine [extracellular space] + H+ [extracellular space] -> Deoxyinosine [cytosol] + H+ [cytosol]. Deoxyinosine transport in via proton symport, encoded by NZ_CP040530_1_2237.
- H+ [extracellular space] + D-Lactate [extracellular space] <-> H+ [cytosol] + D-Lactate [cytosol]. D lactate transport via proton symport, encoded by NZ_CP040530_1_4187.
- ATP [cytosol] + H2O [cytosol] + Deoxyribose [extracellular space] -> ADP [cytosol] + H+ [cytosol] + Phosphate [cytosol] + Deoxyribose [cytosol]. Deoxyribose transport via ABC system, encoded by NZ_CP040530_1_3269 and NZ_CP040530_1_4494.
- Deoxyuridine [extracellular space] + H+ [extracellular space] -> Deoxyuridine [cytosol] + H+ [cytosol]. Deoxyuridine transport in via proton symport, encoded by NZ_CP040530_1_2237.
- Ethanolamine [extracellular space] <-> Ethanolamine [cytosol]. Ethanolamine transport via diffusion  extracellular, no gene assigned.
- L-Fucose [extracellular space] + H+ [extracellular space] <-> L-Fucose [cytosol] + H+ [cytosol]. L-fucose transport via proton symport, encoded by NZ_CP040530_1_1504.
- Fumarate [extracellular space] + 3 H+ [extracellular space] -> Fumarate [cytosol] + 3 H+ [cytosol]. Fumarate transport via proton symport (3 H), encoded by NZ_CP040530_1_616.
- D-Glucose [extracellular space] + H+ [extracellular space] -> D-Glucose [cytosol] + H+ [cytosol]. D-glucose transport in via proton symport, encoded by NZ_CP040530_1_1477.
- D-Glyceraldehyde [extracellular space] <-> D-Glyceraldehyde [cytosol]. Glyceraldehyde facilitated diffusion, no gene assigned.
- Glycolate [extracellular space] + H+ [extracellular space] <-> Glycolate [cytosol] + H+ [cytosol]. Glycolate transport via proton symport, reversible, no gene assigned.
- Guanosine [extracellular space] + H+ [extracellular space] -> Guanosine [cytosol] + H+ [cytosol]. Guanosine transport in via proton symport, encoded by NZ_CP040530_1_2237.
- Reduced glutathione [extracellular space] -> Reduced glutathione [cytosol]. Glutathione transport, no gene assigned.
- Guanine [extracellular space] + H+ [extracellular space] -> Guanine [cytosol] + H+ [cytosol]. Guanine reversible transport via proton symport, encoded by NZ_CP040530_1_2383.
- H2O [extracellular space] <-> H2O [cytosol]. H2O transport via diffusion, encoded by NZ_CP040530_1_2627 (can also be spontaneous).
- Hydrogen sulfide [extracellular space] <-> Hydrogen sulfide [cytosol]. H2St, spontaneous (no gene).
- H+ [extracellular space] + Potassium [extracellular space] -> H+ [cytosol] + Potassium [cytosol]. Potassium reversible transport  via proton symport, encoded by NZ_CP040530_1_1996 or NZ_CP040530_1_2574 or NZ_CP040530_1_3831 or (NZ_CP040530_1_2573 and NZ_CP040530_1_2574).
- H+ [extracellular space] + L-Lactate [extracellular space] <-> H+ [cytosol] + L-Lactate [cytosol]. L lactate reversible transport via proton symport, no gene assigned.
- 3 H+ [extracellular space] + L-Malate [extracellular space] -> 3 H+ [cytosol] + L-Malate [cytosol]. Malate transport via proton symport (3 H), encoded by NZ_CP040530_1_616.
- Sodium [cytosol] + H+ [extracellular space] -> H+ [cytosol] + Sodium [extracellular space]. Sodium proton antiporter  HNA is 11, encoded by NZ_CP040530_1_2869 or NZ_CP040530_1_3349 or NZ_CP040530_1_3402 or NZ_CP040530_1_4000.
- Ammonium [extracellular space] <-> Ammonium [cytosol]. Ammonia reversible transport, encoded by NZ_CP040530_1_3250 (can also be spontaneous).
- NMN [extracellular space] -> NMN [cytosol]. NMN permease, encoded by NZ_CP040530_1_256.
- O2 [extracellular space] <-> O2 [cytosol]. O2 transport  diffusion, spontaneous (no gene).
- Ornithine [extracellular space] <-> Ornithine [cytosol]. Ornithine transport via diffusion, no gene assigned.
- H+ [extracellular space] + Phosphate [extracellular space] <-> H+ [cytosol] + Phosphate [cytosol]. Phosphate reversible transport via symport, encoded by NZ_CP040530_1_1630 or NZ_CP040530_1_2545.
- H+ [extracellular space] + L-Proline [extracellular space] <-> H+ [cytosol] + L-Proline [cytosol]. L proline reversible transport via proton symport, encoded by NZ_CP040530_1_2893 or NZ_CP040530_1_676.
- Sodium [extracellular space] + L-Proline [extracellular space] -> Sodium [cytosol] + L-Proline [cytosol]. Na+/Proline-L symporter, encoded by NZ_CP040530_1_1511.
- Pyridoxine [extracellular space] <-> Pyridoxine [cytosol]. Pyridoxine transport via diffusion, no gene assigned.
- 2 Sodium [extracellular space] + Sulfate [extracellular space] -> 2 Sodium [cytosol] + Sulfate [cytosol]. SO4t4 2, encoded by NZ_CP040530_1_3245.
- 3 H+ [extracellular space] + Succinate [extracellular space] -> 3 H+ [cytosol] + Succinate [cytosol]. Succintate transport via proton symport (3 H), encoded by NZ_CP040530_1_616.
- H+ [extracellular space] + Succinate [extracellular space] <-> H+ [cytosol] + Succinate [cytosol]. Succinate transport via proton symport, encoded by NZ_CP040530_1_616.
- Uracil [extracellular space] <-> Uracil [cytosol]. Uracil transport via facilated diffusion, encoded by NZ_CP040530_1_3403.
- H+ [extracellular space] + Uridine [extracellular space] -> H+ [cytosol] + Uridine [cytosol]. Uridine transport in via proton symport, encoded by NZ_CP040530_1_2237.
- H+ [extracellular space] + Xanthosine [extracellular space] <-> H+ [cytosol] + Xanthosine [cytosol]. Xanthosine transport in via proton symport, encoded by NZ_CP040530_1_2237.

Genes: NZ_CP040530_1_2383, NZ_CP040530_1_2386, NZ_CP040530_1_616, NZ_CP040530_1_2237, NZ_CP040530_1_4187, NZ_CP040530_1_3269, NZ_CP040530_1_4494, NZ_CP040530_1_1504, NZ_CP040530_1_1477, NZ_CP040530_1_2627, NZ_CP040530_1_1996, NZ_CP040530_1_2574, NZ_CP040530_1_3831, NZ_CP040530_1_2573, NZ_CP040530_1_2869, NZ_CP040530_1_3349, NZ_CP040530_1_3402, NZ_CP040530_1_4000, NZ_CP040530_1_3250, NZ_CP040530_1_256, NZ_CP040530_1_1630, NZ_CP040530_1_2545, NZ_CP040530_1_2893, NZ_CP040530_1_676, NZ_CP040530_1_1511, NZ_CP040530_1_3245, NZ_CP040530_1_3403